Murein Biosynthesis in an organism or community that the file does not name
Subsystem of SRR9275034.asm1 (Gibbons-Lab/2021_microbiome_course_data), a genome-scale metabolic model of an organism or community that the file does not name. It holds 6 reactions and 5 genes.
The model file names no subsystems; reactions are grouped by the subsystem or pathway that their identifiers have in BiGG, VMH, KEGG or MetaCyc, so a group may be only a fragment of its pathway.

1. N-Acetylneuraminate pyruvate-lyase, EC 2.5.1.56
   N-Acetyl-D-mannosamine + H2O + Phosphoenolpyruvate <=> N-Acetylneuraminate + Phosphate  (cytosol)

2. Murein D,D-carboxypeptidase (murein5p3p) (periplasm), EC 3.4.16.4
   H2O + Two linked disacharide pentapeptide and tripeptide murein units (uncrosslinked, middle of chain) => D-Alanine + Two linked disacharide tetrapeptide and tripeptide murein units (uncrosslinked, middle of chain)  (periplasm)

3. Murein polymerizing transglycosylase
   2 Undecaprenyl-diphospho-N-acetylmuramoyl-(N-acetylglucosamine)-L-ala-D-glu-meso-2,6-diaminopimeloyl-D-ala-D-ala [cytosol] => 2 H+ [cytosol] + Two linked disacharide pentapeptide murein units (uncrosslinked, middle of chain) [periplasm] + 2 Undecaprenyl diphosphate [cytosol]
   Genes: k141_35_7 or k141_40_102 or k141_40_107 or k141_42_27 or (k141_35_7 and k141_40_107) or (k141_40_107 and k141_42_27)

4. Murein crosslinking transpeptidase 1A:(A2pm->D-ala) (periplasm)
   Two linked disacharide pentapeptide murein units (uncrosslinked, middle of chain) => D-Alanine + Two disacharide linked murein units, pentapeptide crosslinked tetrapeptide (A2pm->D-ala) (middle of chain)  (periplasm)
   Genes: k141_0_118 or k141_35_7 or k141_40_102 or k141_42_27 or (k141_0_118 and k141_42_27)

5. Murein L,D-carboxypeptidase (murein5px4p) (periplasm), EC 3.4.17.13
   H2O + Two disacharide linked murein units, pentapeptide crosslinked tetrapeptide (A2pm->D-ala) (middle of chain) => D-Alanyl-D-alanine + Two disacharide linked murein units, tripeptide crosslinked tetrapeptide (A2pm->D-ala) (middle of chain)  (periplasm)

6. Murein crosslinking transpeptidase 1B:(A2pm->A2pm) (periplasm)
   Two linked disacharide pentapeptide murein units (uncrosslinked, middle of chain) => D-Alanyl-D-alanine + Two disacharide linked murein units, pentapeptide corsslinked tripeptide (A2pm->A2pm) (middle of chain)  (periplasm)
   Genes: k141_0_118 or k141_35_7 or k141_42_27